One subsystem of 1574262.0 (lanl/friendlyNets), a genome-scale metabolic model of Sutterella sp. KLE1602: 10 reactions and 7 genes.
The model file names no subsystems; reactions are grouped by the subsystem or pathway that their identifiers have in BiGG, VMH, KEGG or MetaCyc, so a group may be only a fragment of its pathway.

1. Thiamin hydrolase, EC 3.5.99.2
   H2O + Thiamin -> 4-Methyl-5--2-hydroxyethyl-thiazole + H+ + Toxopyrimidine  (cytosol)
   Genes: WP_231853624.1

2. ATP:4-amino-5-hydroxymethyl-2-methylpyrimidine 5-phosphotransferase, EC 2.7.1.49
   Toxopyrimidine + ATP -> 4-Amino-5-phosphomethyl-2-methylpyrimidine + ADP + H+  (cytosol)
   Genes: WP_062331405.1

3. ATP:4-amino-2-methyl-5-phosphomethylpyrimidine phosphotransferase, EC 2.7.4.7
   ATP + H+ + 4-Amino-5-phosphomethyl-2-methylpyrimidine -> ADP + 4-Amino-2-methyl-5-diphosphomethylpyrimidine  (cytosol)
   Genes: WP_062331405.1

4. 2-methyl-4-amino-5-hydroxymethylpyrimidine-diphosphate:4-methyl-5-(2-phosphoethyl)-thiazole 2-methyl-4-aminopyridine-5-methenyltransferase, EC 2.5.1.3
   4-Methyl-5--2-phosphoethyl-thiazole + 4-Amino-2-methyl-5-diphosphomethylpyrimidine -> Thiamine phosphate + PPi  (cytosol)
   Genes: WP_062333654.1

5. ATP:thiamin-phosphate phosphotransferase, EC 2.7.4.16
   ATP + H+ + Thiamine phosphate -> TPP + ADP  (cytosol)
   Genes: WP_005435940.1

6. thiamine-phosphate diphosphorylase, EC 2.5.1.3
   2-(2-Carboxy-4-methylthiazol-5-yl)ethyl phosphate + 2 H+ + 4-Amino-2-methyl-5-diphosphomethylpyrimidine -> CO2 + PPi + Thiamine phosphate  (cytosol)
   Genes: WP_062333654.1

7. thiC (gene name), EC 4.1.99.17
   S-Adenosyl-L-methionine + AIR <-> CO + Formate + L-Methionine + H+ + 4-Amino-5-phosphomethyl-2-methylpyrimidine + 5'-Deoxyadenosine  (cytosol)
   Genes: WP_062331821.1

8. rxn02485
   Toxopyrimidine -> AIR  (cytosol)

9. ATP:4-methyl-5-(2-hydroxyethyl)-thiazole 2-phosphotransferase, EC 2.7.1.50
   ATP + 4-Methyl-5--2-hydroxyethyl-thiazole -> ADP + H+ + 4-Methyl-5--2-phosphoethyl-thiazole  (cytosol)
   Genes: WP_038007369.1

10. 1-Deoxy-D-xylulose-5-phosphate pyruvate-lyase (carboxylating), EC 2.2.1.7
   Pyruvate + H+ + Glyceraldehyde3-phosphate -> CO2 + 1-deoxy-D-xylulose5-phosphate  (cytosol)
   Genes: WP_062332324.1

Subsystem: Thiamine metabolism